Pentose and glucuronate interconversions in Clostridium perfringens
Subsystem of 1502.0 (lanl/friendlyNets), a genome-scale metabolic model of Clostridium perfringens. It holds 4 reactions and 5 genes.
The model file names no subsystems; reactions are grouped by the subsystem or pathway that their identifiers have in BiGG, VMH, KEGG or MetaCyc, so a group may be only a fragment of its pathway.

reaction | equation | compartment | EC | gene rule | PMID
rxn04082_c0: L-ribulose-5-phosphate 4-epimerase | L-ribulose-5-phosphate ⇌ D-Xylulose5-phosphate | cytosol | 5.1.3.4 | araD [WP_003456978.1] | -
rxn00213_c0: UTP:alpha-D-glucose-1-phosphate uridylyltransferase | UTP + Glucose-1-phosphate → PPi + UDP-glucose | cytosol | 2.7.7.9 | WP_078209848.1 or WP_078209849.1 | -
rxn00211_c0: UDP-glucose:NAD+ 6-oxidoreductase | 2 NAD + UDP-glucose + H2O ⇌ 2 NADH + UDPglucuronate + 3 H+ | cytosol | 1.1.1.22 | WP_057230697.1 | -
rxn02321_c0: L-ribulose-5-phosphate 3-epimerase | L-ribulose-5-phosphate ⇌ L-Xylulose 5-phosphate | cytosol | 5.-.-.-, 5.1.3.1, 5.1.3.22 | WP_003468452.1 | -

Genes: WP_057230697.1, araD, WP_078209848.1, WP_078209849.1, WP_003468452.1